# Biosynthesis of nucleotide sugars - Streptococcus sobrinus
KEGG pathway ssob01250
Organism: Streptococcus sobrinus (Prokaryotes > Bacteria > Bacilli > Streptococcus)
Derived from the reference map by orthology, which does not show that the pathway is active here.
Class: Pathway map

[UDP-MurNAc biosynthesis, Fru-6P => UDP-MurNAc (module M00995, complete in this genome)]
(1) D-Fructose 6-phosphate => D-Glucosamine 6-phosphate. L-Glutamine + D-Fructose 6-phosphate <=> L-Glutamate + D-Glucosamine 6-phosphate (R00768, EC 2.6.1.16). Catalysed by glutamine---fructose-6-phosphate transaminase (isomerizing): glmS (DK181_04090).
(2) D-Glucosamine 6-phosphate => alpha-D-Glucosamine 1-phosphate. alpha-D-Glucosamine 1-phosphate <=> D-Glucosamine 6-phosphate (R02060, EC 5.4.2.10). Catalysed by phosphoglucosamine mutase: DK181_07105.
(3) alpha-D-Glucosamine 1-phosphate => N-Acetyl-alpha-D-glucosamine 1-phosphate. Acetyl-CoA + alpha-D-Glucosamine 1-phosphate <=> CoA + N-Acetyl-alpha-D-glucosamine 1-phosphate (R05332, EC 2.3.1.157). Catalysed by bifunctional UDP-N-acetylglucosamine pyrophosphorylase / glucosamine-1-phosphate N-acetyltransferase: glmU (DK181_08180).
(4) N-Acetyl-alpha-D-glucosamine 1-phosphate => UDP-N-acetyl-alpha-D-glucosamine. UTP + N-Acetyl-alpha-D-glucosamine 1-phosphate <=> Diphosphate + UDP-N-acetyl-alpha-D-glucosamine (R00416, EC 2.7.7.23). Catalysed by bifunctional UDP-N-acetylglucosamine pyrophosphorylase / glucosamine-1-phosphate N-acetyltransferase: glmU.
(5) UDP-N-acetyl-alpha-D-glucosamine => UDP-N-acetyl-3-(1-carboxyvinyl)-D-glucosamine. Phosphoenolpyruvate + UDP-N-acetyl-alpha-D-glucosamine <=> UDP-N-acetyl-3-(1-carboxyvinyl)-D-glucosamine + Orthophosphate (R00660, EC 2.5.1.7). Catalysed by UDP-N-acetylglucosamine 1-carboxyvinyltransferase: murA (DK181_04370), DK181_04680.
(6) UDP-N-acetyl-3-(1-carboxyvinyl)-D-glucosamine => UDP-N-acetylmuramate. UDP-N-acetylmuramate + NAD+ <=> UDP-N-acetyl-3-(1-carboxyvinyl)-D-glucosamine + NADH + H+ (R03191, EC 1.3.1.98). Catalysed by UDP-N-acetylmuramate dehydrogenase: murB (DK181_05390). Alternatively: UDP-N-acetylmuramate + NADP+ <=> UDP-N-acetyl-3-(1-carboxyvinyl)-D-glucosamine + NADPH + H+ (R03192, EC 1.3.1.98). Catalysed by UDP-N-acetylmuramate dehydrogenase: murB.

[dTDP-L-Rha biosynthesis, Glc-1P => dTDP-L-Rha (module M00793, complete in this genome)]
(1) D-Glucose 1-phosphate => dTDP-glucose. dTTP + D-Glucose 1-phosphate <=> Diphosphate + dTDP-glucose (R02328, EC 2.7.7.24). Catalysed by glucose-1-phosphate thymidylyltransferase: rfbA (DK181_03915).
(2) dTDP-glucose => dTDP-4-oxo-6-deoxy-D-glucose. dTDP-glucose <=> dTDP-4-oxo-6-deoxy-D-glucose + H2O (R06513, EC 4.2.1.46). Catalysed by dTDP-glucose 4,6-dehydratase: rfbB (DK181_03925).
(3) dTDP-4-oxo-6-deoxy-D-glucose <=> dTDP-4-dehydro-beta-L-rhamnose (R06514, EC 5.1.3.13). Catalysed by dTDP-4-dehydrorhamnose 3,5-epimerase: DK181_03920.
(4) dTDP-4-dehydro-beta-L-rhamnose => dTDP-L-rhamnose. dTDP-L-rhamnose + NADP+ <=> dTDP-4-dehydro-beta-L-rhamnose + NADPH + H+ (R02777, EC 1.1.1.133). Catalysed by dTDP-4-dehydrorhamnose reductase: rfbD (DK181_06995).

[UDP-Glc biosynthesis, Glc => UDP-Glc (module M00549, complete in this genome)]
(1) alpha-D-Glucose => alpha-D-Glucose 6-phosphate. ATP + alpha-D-Glucose <=> ADP + alpha-D-Glucose 6-phosphate (R01786, EC 2.7.1.2). Catalysed by glucokinase: DK181_08020.
(2) alpha-D-Glucose 6-phosphate => D-Glucose 1-phosphate. D-Glucose 1-phosphate <=> alpha-D-Glucose 6-phosphate (R00959, EC 5.4.2.2). Catalysed by phosphoglucomutase: DK181_06210.
(3) D-Glucose 1-phosphate => UDP-glucose. UTP + D-Glucose 1-phosphate <=> Diphosphate + UDP-glucose (R00289, EC 2.7.7.9). Catalysed by UTP--glucose-1-phosphate uridylyltransferase: galU (DK181_09685).

[UDP-Galf biosynthesis, UDP-Glc => UDP-Galf (module M01004, complete in this genome)]
(1) UDP-glucose <=> UDP-alpha-D-galactose (R00291, EC 5.1.3.2). Catalysed by UDP-glucose 4-epimerase: galE (DK181_06650).
(2) UDP-alpha-D-galactose <=> UDP-alpha-D-galactofuranose (R00505, EC 5.4.99.9). Catalysed by UDP-galactopyranose mutase: glf (DK181_05665).

[Further reactions]
  D-Fructose 6-phosphate <=> D-Mannose 6-phosphate. D-Mannose 6-phosphate <=> D-Fructose 6-phosphate (R00772, EC 5.3.1.8). Catalysed by mannose-6-phosphate isomerase: manA (DK181_02150).
  alpha-D-Galactose 1-phosphate => UDP-alpha-D-galactose. UDP-glucose + alpha-D-Galactose 1-phosphate <=> D-Glucose 1-phosphate + UDP-alpha-D-galactose (R00955, EC 2.7.7.12). Catalysed by UDPglucose--hexose-1-phosphate uridylyltransferase: DK181_06655.
  D-Glucose 1-phosphate => ADP-glucose. ATP + D-Glucose 1-phosphate <=> Diphosphate + ADP-glucose (R00948, EC 2.7.7.27). Catalysed by glucose-1-phosphate adenylyltransferase: glgD (DK181_06275), DK181_06280.
  alpha-D-Glucose 6-phosphate <=> D-Fructose 6-phosphate (R13199, EC 5.3.1.9). Catalysed by glucose-6-phosphate isomerase: DK181_09755.
  UDP-L-arabinose <=> UDP-L-arabinofuranose (R09009, EC 5.4.99.9). Catalysed by UDP-galactopyranose mutase: glf.
  D-Fructose => D-Fructose 6-phosphate. ATP + D-Fructose <=> ADP + D-Fructose 6-phosphate (R00760, EC 2.7.1.4). Catalysed by fructokinase: DK181_02145.

[Modules complete in this genome]
  UDP-Glc biosynthesis, Glc => UDP-Glc (M00549)
  dTDP-L-Rha biosynthesis, Glc-1P => dTDP-L-Rha (M00793)
  UDP-GlcNAc biosynthesis, prokaryotes, Fru-6P => UDP-GlcNAc (M00909)
  UDP-MurNAc biosynthesis, Fru-6P => UDP-MurNAc (M00995)
  UDP-Galf biosynthesis, UDP-Glc => UDP-Galf (M01004)
